One subsystem of AGORA2 Streptococcus sp BS35b, a genome-scale metabolic model of Streptococcus sp BS35b, version 2.01: 3 reactions and 3 genes.

1. Alanyl Aminopeptidase (Cys-Gly), EC 3.4.11.1, 3.4.11.2, 3.4.11.23, 3.4.13.-, 3.4.13.18
   L-cysteinylglycine + Water => L-cysteine + Glycine  (cytosol)
   Genes: HMPREF1149_RS03705 or HMPREF1149_RS05060

2. Gamma-glutamyltransferase, EC 2.3.2.2
   L-cysteinylglycine + L-glutamate => Reduced glutathione + Water  (cytosol)

3. glutathione disulfide reductase, EC 1.8.1.7
   2 Reduced glutathione + Nicotinamide adenine dinucleotide phosphate <=> Oxidized glutathione + proton + Nicotinamide adenine dinucleotide phosphate - reduced  (cytosol)
   Genes: HMPREF1149_RS02270

Subsystem: Glutathione metabolism